322159.8.PATRIC.KEGGprot.bhi (csbl/cdifficile_diet_interactions): Pyrimidine metabolism
Organism: an organism or community that the file does not name
60 reactions and 50 genes.
The model file names no subsystems; reactions are grouped by the subsystem or pathway that their identifiers have in BiGG, VMH, KEGG or MetaCyc, so a group may be only a fragment of its pathway.
The model names genes by KEGG entries, such as ste:STER_0198. These are probably homologs, not this organism's own genes.

1. 2',3'-Cyclic UMP 3'-nucleotidohydrolase (rxn19341_c), EC 3.1.4.16
   2',3'-Cyclic UMP + H2O <=> 3'-UMP + H+  (cytosol)
   Genes: ste:STER_0198 or seqi:A6J79_08225 or ssr:SALIVB_1016

2. 3'-nucleotidase (3'-UMP) (rxn17767_c), EC 3.1.3.6
   H2O + 3'-UMP => Uridine + Phosphate  (cytosol)
   Genes: ste:STER_0198 or seqi:A6J79_08225 or ssr:SALIVB_1016

3. Uridine:Phosphate Alpha-D-Ribosyltransferase (rxn01366_c), EC 2.4.2.2, 2.4.2.3
   Phosphate + Uridine <=> Uracil + Ribose 1-phosphate  (cytosol)
   Genes: psyt:DSAG12_03462 or ssr:SALIVB_0865 or glo:Glov_2578 or stu:STH8232_0999

4. deoxyuridine:orthophosphate 2-deoxy-D-ribosyltransferase (rxn01799_c), EC 2.4.2.1, 2.4.2.23, 2.4.2.3
   Deoxyuridine + Phosphate <=> Uracil + deoxyribose-1-phosphate  (cytosol)
   Genes: psyt:DSAG12_03462 or ste:STER_1075 or ssr:SALIVB_0865 or glo:Glov_2578 or stu:STH8232_0999 or ste:STER_1072

5. UMP diphosphorylase (rxn29942_c), EC 2.4.2.9
   Uracil + PRPP => PPi + H+ + UMP  (cytosol)
   Genes: stc:str0355 or ste:STER_0555

6. ITP:uridine 5'-phosphotransferase (rxn00715_c), EC 2.7.1.48
   ITP + Uridine <=> IDP + UMP + H+  (cytosol)
   Genes: stc:str1260 or lwa:SAMEA4504053_2051

7. ITP:cytidine 5'-phosphotransferase (rxn00707_c), EC 2.7.1.48
   ITP + Cytidine <=> CMP + H+ + IDP  (cytosol)
   Genes: stc:str1260 or lwa:SAMEA4504053_2051

8. dUTP:uridine 5'-phosphotransferase (rxn01679_c), EC 2.7.1.48
   Uridine + dUTP <=> dUDP + H+ + UMP  (cytosol)
   Genes: stc:str1260 or lwa:SAMEA4504053_2051

9. dGTP:uridine 5'-phosphotransferase (rxn01370_c), EC 2.7.1.48
   dGTP + Uridine <=> dGDP + H+ + UMP  (cytosol)
   Genes: stc:str1260 or lwa:SAMEA4504053_2051

10. GTP:uridine 5'-phosphotransferase (rxn38833_c), EC 2.7.1.48
   GTP + Uridine <=> GDP + H+ + UMP  (cytosol)
   Genes: stc:str1260 or lwa:SAMEA4504053_2051

11. UTP:uridine 5'-phosphotransferase (rxn00712_c), EC 2.7.1.48
   UTP + Uridine <=> UDP + H+ + UMP  (cytosol)
   Genes: stc:str1260 or lwa:SAMEA4504053_2051

12. dCTP:uridine 5'-phosphotransferase (rxn01674_c), EC 2.7.1.48
   Uridine + dCTP <=> H+ + UMP + dCDP  (cytosol)
   Genes: stc:str1260 or lwa:SAMEA4504053_2051

13. dTTP:uridine 5'-phosphotransferase (rxn01516_c), EC 2.7.1.48
   Uridine + TTP <=> H+ + UMP + dTDP  (cytosol)
   Genes: stc:str1260 or lwa:SAMEA4504053_2051

14. ATP:uridine 5'-phosphotransferase (rxn38831_c), EC 2.7.1.48
   ATP + Uridine <=> ADP + H+ + UMP  (cytosol)
   Genes: stc:str1260 or lwa:SAMEA4504053_2051

15. dATP:uridine 5'-phosphotransferase (rxn01129_c), EC 2.7.1.48
   dATP + Uridine <=> H+ + UMP + dADP  (cytosol)
   Genes: stc:str1260 or lwa:SAMEA4504053_2051

16. Rxnqt-4150 (rxn31059_c), EC 3.1.3.5
   H2O + UMP => Phosphate + Uridine  (cytosol)
   Genes: stu:STH8232_1179 or bih:BIP78_1623 or paee:R70331_06225 or llm:llmg_0192 or seqi:A6J79_08225 or ssr:SALIVB_1016

17. Cytidine Deaminase (rxn33463_c), EC 3.5.4.5
   H2O + H+ + Cytidine <=> NH3 + Uridine  (cytosol)
   Genes: sagp:V193_04415 or ste:STER_0855

18. Ump Kinase (rxn32095_c), EC 2.7.4.14, 2.7.4.22, 2.7.4.4
   ATP + H+ + UMP <=> ADP + UDP  (cytosol)
   Genes: stc:str0438 or ste:STER_1090

19. dATP:cytidine 5'-phosphotransferase (rxn01128_c), EC 2.7.1.48
   dATP + Cytidine <=> CMP + H+ + dADP  (cytosol)
   Genes: stc:str1260 or lwa:SAMEA4504053_2051

20. Thymidylate Kinase (rxn33672_c), EC 2.7.4.12, 2.7.4.13, 2.7.4.9
   dTMP + ATP + H+ <=> dTDP + ADP  (cytosol)
   Genes: stc:str0489

21. dTTP:cytidine 5'-phosphotransferase (rxn01515_c), EC 2.7.1.48
   TTP + Cytidine <=> CMP + H+ + dTDP  (cytosol)
   Genes: stc:str1260 or lwa:SAMEA4504053_2051

22. Dtdp Phosphotransferase (rxn32898_c), EC 2.7.4.6
   ATP + dTDP <=> ADP + TTP  (cytosol)
   Genes: stc:str0906

23. dCTP:cytidine 5'-phosphotransferase (rxn01705_c), EC 2.7.1.48
   dCTP + Cytidine <=> CMP + dCDP + H+  (cytosol)
   Genes: stc:str1260 or lwa:SAMEA4504053_2051

24. Dcdp Phosphotransferase (rxn32308_c), EC 2.7.4.6
   ATP + dCDP <=> ADP + dCTP  (cytosol)
   Genes: stc:str0906

25. Cytidylate Kinase (rxn28376_c), EC 2.7.4.14, 2.7.4.25
   ATP + H+ + dCMP <=> ADP + dCDP  (cytosol)
   Genes: ste:STER_1090

26. dGTP:cytidine 5'-phosphotransferase (rxn01510_c), EC 2.7.1.48
   dGTP + Cytidine <=> CMP + H+ + dGDP  (cytosol)
   Genes: stc:str1260 or lwa:SAMEA4504053_2051

27. dUTP:cytidine 5'-phosphotransferase (rxn01706_c), EC 2.7.1.48
   dUTP + Cytidine <=> CMP + H+ + dUDP  (cytosol)
   Genes: stc:str1260 or lwa:SAMEA4504053_2051

28. Dudp Phosphotransferase (rxn33340_c), EC 2.7.4.6
   ATP + dUDP <=> ADP + dUTP  (cytosol)
   Genes: stc:str0906

29. Dutp Pyrophosphatase (rxn32257_c), EC 3.6.1.19, 3.6.1.23
   dUTP + H2O => dUMP + PPi + 2 H+  (cytosol)
   Genes: stc:str0256 or aaxa:NCTC10138_00612 or stc:str1824 or ntr:B0W44_04475

30. 5'-Nucleotidase (Dump) (rxn29956_c), EC 3.1.3.5
   H2O + dUMP => Phosphate + Deoxyuridine  (cytosol)
   Genes: stu:STH8232_1179 or bih:BIP78_1623 or paee:R70331_06225 or llm:llmg_0192 or seqi:A6J79_08225 or ssr:SALIVB_1016

31. Deoxycytidine aminohydrolase (rxn01800_c), EC 3.5.4.14, 3.5.4.5
   Deoxycytidine + H2O + H+ <=> NH3 + Deoxyuridine  (cytosol)
   Genes: sagp:V193_04415 or ste:STER_0855

32. ATP:deoxyuridine 5'-phosphotransferase (rxn01518_c), EC 2.7.1.21
   ATP + Deoxyuridine <=> ADP + H+ + dUMP  (cytosol)
   Genes: stc:str0751

33. Dcmp Aminohydrolase (rxn31917_c), EC 3.5.4.12
   H2O + H+ + dCMP <=> NH3 + dUMP  (cytosol)
   Genes: ste:STER_1716

34. 5,10-Methylenetetrahydrofolate:dUMP C-methyltransferase (rxn32556_c), EC 2.1.1.45
   5-10-Methylenetetrahydrofolate + dUMP => dTMP + Dihydrofolate  (cytosol)
   Genes: ste:STER_0622

35. 5'-nucleotidase (dTMP) (rxn29955_c), EC 3.1.3.35, 3.1.3.5
   H2O + dTMP => Thymidine + Phosphate  (cytosol)
   Genes: stu:STH8232_1179 or bih:BIP78_1623 or paee:R70331_06225 or llm:llmg_0192 or seqi:A6J79_08225 or ssr:SALIVB_1016

36. Thymidine:Phosphate Deoxy-Alpha-D-Ribosyltransferase (rxn01146_c), EC 2.4.2.2, 2.4.2.4
   Phosphate + Thymidine <=> Thymine + deoxyribose-1-phosphate  (cytosol)
   Genes: ssr:SALIVB_0865 or stu:STH8232_0999

37. ATP:thymidine 5'-phosphotransferase (rxn01143_c), EC 2.7.1.21
   Thymidine + ATP <=> dTMP + ADP + H+  (cytosol)
   Genes: stc:str0751

38. Cytidine:orthophosphate alpha-D-ribosyltransferase (rxn01648_c), EC 2.4.2.2
   Cytosine + Ribose 1-phosphate => Phosphate + Cytidine  (cytosol)
   Genes: ssr:SALIVB_0865 or stu:STH8232_0999

39. UTP:cytidine 5'-phosphotransferase (rxn00368_c), EC 2.7.1.48
   UTP + Cytidine <=> UDP + CMP + H+  (cytosol)
   Genes: stc:str1260 or lwa:SAMEA4504053_2051

40. ATP:cytidine 5'-phosphotransferase (rxn00365_c), EC 2.7.1.-, 2.7.1.213, 2.7.1.48
   ATP + Cytidine <=> ADP + CMP + H+  (cytosol)
   Genes: stc:str1260 or lwa:SAMEA4504053_2051

41. GTP:cytidine 5'-phosphotransferase (rxn00369_c), EC 2.7.1.-, 2.7.1.48
   GTP + Cytidine <=> GDP + CMP + H+  (cytosol)
   Genes: stc:str1260 or lwa:SAMEA4504053_2051

42. 2',3'-Cyclic CMP 3'-nucleotidohydrolase (rxn19340_c), EC 3.1.4.16
   2',3'-Cyclic CMP + H2O <=> 3'-CMP + H+  (cytosol)
   Genes: ste:STER_0198 or seqi:A6J79_08225 or ssr:SALIVB_1016

43. 3'-nucleotidase (3'-cMP) (rxn17766_c), EC 3.1.3.6
   H2O + 3'-CMP => Cytidine + Phosphate  (cytosol)
   Genes: ste:STER_0198 or seqi:A6J79_08225 or ssr:SALIVB_1016

44. R09983 (rxn16829_c), EC 3.5.1.-
   (2Z)-3-aminoprop-2-enoate + H2O + H+ <=> 3-Oxopropanoate + NH3  (cytosol)
   Genes: aht:ANTHELSMS3_02577

45. 3-Hydroxypropionate:Nadp+ Oxidoreductase (rxn16149_c), EC 1.1.1.-, 1.1.1.298
   Hydracrylic acid + NADP <=> NADPH + H+ + 3-Oxopropanoate  (cytosol)
   Genes: strs:SSAL8618_04050 or stu:STH8232_0894

46. Thioredoxin Reductase (Nadph) (rxn32758_c), EC 1.6.4.5, 1.8.1.9
   trdox + NADPH + H+ <=> trdrd + NADP  (cytosol)
   Genes: stc:str1650 or sphz:E3D81_00260 or psea:WY02_20025 or pasa:BAOM_2122 or hcv:FTV88_2844 or goq:ACH46_10195 or bprc:D521_1445

47. CARBPSYN-RXN (rxn38060_c), EC 6.3.5.5
   H2O + 2 ATP + L-Glutamine + H2CO3 => Carbamoylphosphate + 2 ADP + Phosphate + L-Glutamate + 2 H+  (cytosol)
   Genes: stc:str0527 or ste:STER_0558 or haxi:HAALTHF_04080n

48. Dihydroorotase (rxn35449_c), EC 3.5.2.3
   N-Carbamoyl-L-aspartate + H+ <=> H2O + S-Dihydroorotate  (cytosol)
   Genes: ste:STER_1040

49. (S)-Dihydroorotate:Nad+ Oxidoreductase (rxn01361_c), EC 1.3.1.14, 1.3.3.2
   S-Dihydroorotate + NAD <=> Orotate + NADH + H+  (cytosol)
   Genes: cki:Calkr_1374 or ste:STER_0969

50. OPRT (rxn38243_c), EC 2.4.2.10
   PPi + H+ + Orotidylic acid <=> PRPP + Orotate  (cytosol)
   Genes: ste:STER_0981

51. Dihydroorotate Dehydrogenase (Ambiguous) (rxn38082_c), EC 1.3.3.1, 1.3.98.1
   O2 + S-Dihydroorotate => H2O2 + Orotate  (cytosol)
   Genes: ste:STER_1173

52. 5'-Nucleotidase (Dcmp) (rxn29952_c), EC 3.1.3.-, 3.1.3.5
   dCMP + H2O => Phosphate + Deoxycytidine  (cytosol)
   Genes: stu:STH8232_1179 or bih:BIP78_1623 or paee:R70331_06225 or llm:llmg_0192 or seqi:A6J79_08225 or ssr:SALIVB_1016

53. Cytidine-5'-Monophosphate Phosphohydrolase (rxn32982_c), EC 3.1.3.5, 3.1.3.91
   H2O + CMP => Phosphate + Cytidine  (cytosol)
   Genes: stu:STH8232_1179 or bih:BIP78_1623 or paee:R70331_06225 or llm:llmg_0192 or seqi:A6J79_08225 or ssr:SALIVB_1016

54. ATP:UDP phosphotransferase (rxn33550_c), EC 2.7.4.6
   ATP + UDP <=> ADP + UTP  (cytosol)
   Genes: stc:str0906

55. CTP synthase (rxn33242_c), EC 6.3.4.2
   H2O + ATP + L-Glutamine + UTP => ADP + Phosphate + L-Glutamate + CTP + 2 H+  (cytosol)
   Genes: stl:stu0134

56. ATP:CDP phosphotransferase (rxn32981_c), EC 2.7.4.6
   ATP + CDP <=> ADP + CTP  (cytosol)
   Genes: stc:str0906

57. Utp:Ammonia Ligase (Adp-Forming) (rxn32058_c), EC 6.3.4.2
   ATP + NH3 + UTP => ADP + Phosphate + CTP + 2 H+  (cytosol)
   Genes: stl:stu0134

58. Atp:2'-Deoxy-5-Hydroxymethylcytidine-5'-Diphosphate Phosphotransferase (rxn00107_c), EC 2.7.4.6
   2'-Deoxy-5-hydroxymethylcytidine-5'-diphosphate + ATP <=> 2'-Deoxy-5-hydroxymethylcytidine-5'-triphosphate + ADP  (cytosol)
   Genes: stc:str0906

59. ODCase (rxn38244_c), EC 4.1.1.23
   Orotidylic acid + H+ => CO2 + UMP  (cytosol)
   Genes: ste:STER_0980

60. Cytidylate Kinase (rxn27766_c), EC 2.7.4.14, 2.7.4.25
   ATP + CMP + H+ <=> ADP + CDP  (cytosol)
   Genes: ste:STER_1090

Genes: ste:STER_0198, seqi:A6J79_08225, ssr:SALIVB_1016, stc:str0489, aht:ANTHELSMS3_02577, stc:str1650, sphz:E3D81_00260, psea:WY02_20025, pasa:BAOM_2122, hcv:FTV88_2844, goq:ACH46_10195, bprc:D521_1445, stc:str0256, aaxa:NCTC10138_00612, stc:str1824, ntr:B0W44_04475, psyt:DSAG12_03462, ste:STER_1075, ssr:SALIVB_0865, glo:Glov_2578, stu:STH8232_0999, ste:STER_1072, cki:Calkr_1374, ste:STER_0969, stc:str1260, lwa:SAMEA4504053_2051, stc:str0355, ste:STER_0555, stc:str0527, ste:STER_0558, haxi:HAALTHF_04080n, ste:STER_1173, strs:SSAL8618_04050, stu:STH8232_0894, sagp:V193_04415, ste:STER_0855, ste:STER_1040, stu:STH8232_1179, bih:BIP78_1623, paee:R70331_06225, llm:llmg_0192, stc:str0906, ste:STER_0980, ste:STER_1716, stc:str0751, stl:stu0134, stc:str0438, ste:STER_1090, ste:STER_0622, ste:STER_0981